LPL_RA9 (Devlin-Moyer/macaw), a genome-scale metabolic model of Lactiplantibacillus plantarum WCFS1: subsystems with one or two reactions (part 4 of 4)

- an oxidized electron carrier + glycolate -> A(H2) + glyoxylate in the system. glycolate dehydrogenase;glycolate oxidase (EC 1.1.99.14), encoded by lp_0291.
Subsystem: glycolate and glyoxylate degradation III

- an oxidized electron carrier + glycolate -> A(H2) + glyoxylate in the system. glycolate dehydrogenase;glycolate oxidase (EC 1.1.99.14), encoded by lp_0291.
Subsystem: glycolate and glyoxylate degradation II

- chorismate + L-glutamine <-> anthranilate + L-glutamate + H+ + pyruvate in the system. anthranilate synthase (EC 4.1.3.27), encoded by lp_1652 or lp_1654.
Subsystem: 4-hydroxy-2(1H)-quinolone biosynthesis

- chorismate + L-glutamine <-> anthranilate + L-glutamate + H+ + pyruvate in the system. anthranilate synthase (EC 4.1.3.27), encoded by lp_1652 or lp_1654.
Subsystem: 2-heptyl-3-hydroxy-4(1H)-quinolone biosynthesis

- chorismate + L-glutamine <-> anthranilate + L-glutamate + H+ + pyruvate in the system. anthranilate synthase (EC 4.1.3.27), encoded by lp_1652 or lp_1654.
Subsystem: acridone alkaloid biosynthesis

- ATP + L-serine + ALA-tRNAs -> AMP + L-seryl-SEC-tRNAs + diphosphate in the system. L-serine:tRNASec ligase (AMP-forming);seryl-tRNAsec synthetase (EC 6.1.1.11), encoded by lp_0501 or lp_1012.
Subsystem: L-selenocysteine biosynthesis II (archaea and eukaryotes)

- ATP + L-serine + ALA-tRNAs -> AMP + L-seryl-SEC-tRNAs + diphosphate in the system. L-serine:tRNASec ligase (AMP-forming);seryl-tRNAsec synthetase (EC 6.1.1.11), encoded by lp_0501 or lp_1012.
Subsystem: L-selenocysteine biosynthesis I (bacteria)

- glycolate + NAD+ <-> glyoxylate + NADH + H+ in the system. glycolate dehydrogenase;glyoxylate reductase (EC 1.1.1.26), encoded by lp_0785.
Subsystem: L-arabinose degradation IV

- glycolate + NAD+ <-> glyoxylate + NADH + H+ in the system. glycolate dehydrogenase;glyoxylate reductase (EC 1.1.1.26), encoded by lp_0785.
Subsystem: xylose degradation IV

- NADPH + Ox-Thioredoxin + H+ -> NADP+ + Red-Thioredoxin in the system. thioredoxin reductase (EC 1.8.1.9), encoded by lp_0761.
Subsystem: thioredoxin pathway

- pyruvate + L-tryptophan <-> (indol-3-yl)pyruvate + L-alanine in the system. L-tryptophan:pyruvate aminotransferase;tryptophanmdashpyruvate aminotransferase (EC 2.6.1.99), encoded by lp_2551. PMID 18394996.
Subsystem: indole-3-acetate biosynthesis II

- pyruvate + L-tryptophan <-> (indol-3-yl)pyruvate + L-alanine in the system. L-tryptophan:pyruvate aminotransferase;tryptophanmdashpyruvate aminotransferase (EC 2.6.1.99), encoded by lp_2551. PMID 18394996.
Subsystem: indolmycin biosynthesis

- pyruvate + L-tryptophan <-> (indol-3-yl)pyruvate + L-alanine in the system. L-tryptophan:pyruvate aminotransferase;tryptophanmdashpyruvate aminotransferase (EC 2.6.1.99), encoded by lp_2551. PMID 18394996.
Subsystem: indole-3-acetate biosynthesis I

- ATP + L-glutamine + UTP + H2O -> ADP + CTP + L-glutamate + 2 H+ + phosphate in the system. CTP synthase;CTP synthetase (EC 6.3.4.2), encoded by lp_0481.
Subsystem: UTP and CTP dephosphorylation I

- ATP + L-glutamine + UTP + H2O -> ADP + CTP + L-glutamate + 2 H+ + phosphate in the system. CTP synthase;CTP synthetase (EC 6.3.4.2), encoded by lp_0481.
Subsystem: UTP and CTP dephosphorylation II

- beta-D-fructofuranose 6-phosphate + L-glutamine <-> D-Glucosamine phosphate + L-glutamate in the system. L-glutaminemdashD-fructose-6-phosphate aminotransferase;glutamine:fructose-6-phosphate amidotransferase;D-glucosamine-6-phosphate synthase;glucosamine:fructose-6-phosphate aminotransferase;glucosamine-fructose-6-phosphate aminotransferase (EC 2.6.1.16), encoded by lp_0822.
- D-Glucosamine phosphate <-> D-glucosamine 1-phosphate in the system. phosphoglucosamine mutase (EC 5.4.2.10), encoded by lp_0820.
Subsystem: CMP-legionaminate biosynthesis I

- acetate + ATP + HOLO-CITRATE-LYASE -> AMP + CITRATE-LYASE + diphosphate in the system. [citrate [pro-3S]-lyase] ligase (EC 6.2.1.22), encoded by lp_1106.
- ATP + 3'-dephospho-CoA + H+ -> 2'-(5''-triphospho-alpha-D-ribosyl)-3'-dephospho-CoA + adenine in the system. 2-(5''-triphosphoribosyl)-3'-dephosphocoenzyme-A synthase;triphosphoribosyl-dephospho-CoA synthase (EC 2.4.2.52), encoded by lp_1093.
Subsystem: citrate lyase activation

- L-ribulose 5-phosphate <-> D-xylulose 5-phosphate in the system. L-ribulose-5-phosphate 4-epimerase (EC 5.1.3.4), encoded by lp_3555.
Subsystem: L-ascorbate degradation II (bacterial, aerobic)

- L-ribulose 5-phosphate <-> D-xylulose 5-phosphate in the system. L-ribulose-5-phosphate 4-epimerase (EC 5.1.3.4), encoded by lp_3555.
Subsystem: L-ascorbate degradation I (bacterial, anaerobic)

- uridine + H2O -> D-Ribose + uracil in the system. uridine nucleosidase;uridine ribohydrolase (EC 3.2.2.3), encoded by lp_0363 or lp_2591 or lp_2825 or lp_3615.
Subsystem: pyrimidine ribonucleosides salvage II

- clavaldehyde + NADPH + H+ <-> clavulanate + NADP+ in the system. clavulanate dehydrogenase, encoded by lp_2851 or lp_3026 or lp_3096 or lp_3110.
Subsystem: clavulanate biosynthesis

- methylglyoxal + NADPH + H+ -> (S)-lactaldehyde + NADP+ in the system. methylglyoxal reductase (NADPH-dependent);NADPH-dependent methylglyoxal reductase (EC 1.1.1.283), encoded by lp_3098.
Subsystem: methylglyoxal degradation IV

- methylglyoxal + NADPH + H+ -> (S)-lactaldehyde + NADP+ in the system. methylglyoxal reductase (NADPH-dependent);NADPH-dependent methylglyoxal reductase (EC 1.1.1.283), encoded by lp_3098.
Subsystem: methylglyoxal degradation V

- NADH + H+ + a ( 2-trans-11-cis)-octadeca-2,11-dienoyl-[acyl-carrier protein] -> Cis-vaccenoyl-ACPs + NAD+ in the system. cis-vaccen-2-enoyl-[acp] reductase (EC 1.3.1.9), encoded by lp_1681.
Subsystem: cis-vaccenate biosynthesis

- NAD+ + Oxo-glutarate-dehydrogenase-DH-lipoyl <-> NADH + Oxo-glutarate-dehydrogenase-lipoyl + H+ in the system. dihydrolipoamide dehydrogenase;dihydrolipoyltranssuccinylase N6-(dihydrolipoyl)lysine:NAD+ oxidoreductase;dihydrolipoyl dehydrogenase;dihydrolipoate dehydrogenase (EC 1.8.1.4), encoded by lp_1822 or lp_2151 or lp_3267. PMID 13767908, 13471525, 16746974, 10966480.
Subsystem: 2-oxoglutarate decarboxylation to succinyl-CoA

- carbamoyl phosphate + L-ornithine <-> L-citrulline + H+ + phosphate in the system. ornithine carbamoyltransferase;ornithine carbamoyltransferase, catabolic;L-ornithine carbamoyltransferase (EC 2.1.3.3), encoded by lp_0532.
Subsystem: L-citrulline degradation

- NADH + H+ + trans-2,3-Dehydroacyl-[acyl-carrier protein] -> NAD+ + Saturated-Fatty-Acyl-ACPs in the system. 2,3,4-saturated fatty acyl-[acp]:NAD+ oxidoreductase;2,3,4-saturated-fatty-acid-[acp] reductase (EC 1.3.1.9), encoded by lp_1681.
Subsystem: fatty acid elongation -- saturated

- 2-oxoglutarate + 4-aminobutanoate <-> L-glutamate + succinate semialdehyde in the system. 4-aminobutyrate aminotransferase;gamma-aminobutyrate transaminase;4-aminobutyrate transaminase (EC 2.6.1.19), encoded by lp_1721.
- NADP+ + succinate semialdehyde + H2O -> NADPH + 2 H+ + succinate in the system. succinate semialdehyde dehydrogenase;succinate-semialdehyde dehydrogenase (NADP+);NADP+-dependent succinate-semialdehyde dehydrogenase (EC 1.2.1.79), encoded by lp_3092.
Subsystem: 4-aminobutanoate degradation II

- 2-oxoglutarate + 4-aminobutanoate <-> L-glutamate + succinate semialdehyde in the system. 4-aminobutyrate aminotransferase;gamma-aminobutyrate transaminase;4-aminobutyrate transaminase (EC 2.6.1.19), encoded by lp_1721.
Subsystem: 4-aminobutanoate degradation V

- 2-oxoglutarate + 4-aminobutanoate <-> L-glutamate + succinate semialdehyde in the system. 4-aminobutyrate aminotransferase;gamma-aminobutyrate transaminase;4-aminobutyrate transaminase (EC 2.6.1.19), encoded by lp_1721.
- L-glutamate + H+ -> 4-aminobutanoate + CO2 in the system. glutamate decarboxylase;glutamate decarboxylase B;glutamate decarboxylase A (EC 4.1.1.15), encoded by lp_3420.
Subsystem: GABA shunt

- 2-oxoglutarate + 4-aminobutanoate <-> L-glutamate + succinate semialdehyde in the system. 4-aminobutyrate aminotransferase;gamma-aminobutyrate transaminase;4-aminobutyrate transaminase (EC 2.6.1.19), encoded by lp_1721.
Subsystem: 4-aminobutanoate degradation III

- 2-oxoglutarate + 4-aminobutanoate <-> L-glutamate + succinate semialdehyde in the system. 4-aminobutyrate aminotransferase;gamma-aminobutyrate transaminase;4-aminobutyrate transaminase (EC 2.6.1.19), encoded by lp_1721.
Subsystem: 4-aminobutanoate degradation I

- ATP + beta-D-fructofuranose -> ADP + beta-D-fructofuranose 6-phosphate + H+ in the system. manno(fructo)kinase;fructokinase;ATP:D-fructose 6-phosphotransferase (EC 2.7.1.4), encoded by lp_0184 or lp_3637.
Subsystem: sucrose degradation VII (sucrose 3-dehydrogenase)

- ATP + beta-D-fructofuranose -> ADP + beta-D-fructofuranose 6-phosphate + H+ in the system. manno(fructo)kinase;fructokinase;ATP:D-fructose 6-phosphotransferase (EC 2.7.1.4), encoded by lp_0184 or lp_3637.
Subsystem: D-sorbitol degradation I

- 2-oxoglutarate + homotaurine <-> 3-sulfopropanal + L-glutamate in the system. homotaurine:2-oxoglutarate aminotransferase, encoded by lp_1721. PMID 19648235.
Subsystem: homotaurine degradation

- 2 L-1-PHOSPHATIDYL-GLYCEROL -> CARDIOLIPIN + glycerol in the system. cardiolipin synthase, encoded by lp_3273.
- CDP-DAG + sn-glycerol 3-phosphate -> CMP + 1-(3-sn-phosphatidyl)-sn-glycerol 3-phosphate + H+ in the system. phosphatidylglycerophosphate synthase;phosphatidylglycerolphosphate synthase;CDP-diacylglycerol--glycerol-3-phosphate 3-phosphatidyltransferase;CDP-diacylglycerol glycerol-3-phosphate 3-phosphatidyltransferase (EC 2.7.8.5), encoded by lp_2303.
Subsystem: cardiolipin biosynthesis I

- 5-chloro-5-deoxyribose 1-phosphate + H2O -> 5-chloro-5-deoxy-D-ribose + phosphate in the system. 5-chloro-5-deoxyribose 1 phosphate phosphatase, encoded by lp_2299. PMID 19590008.
Subsystem: salinosporamide A biosynthesis

- (3R,4S)-tetrahydrodaidzein + A(H2) -> an oxidized electron carrier + (S)-equol + H2O in the system. tetrahydrodaidzein reductase, encoded by lp_3125. PMID 22286043.
Subsystem: daidzin and daidzein degradation

- L-asparagine + H2O -> ammonium + L-aspartate in the system. L-asparaginase (EC 3.5.1.38, 3.5.1.1), encoded by lp_2738.
Subsystem: superpathway of L-aspartate and L-asparagine biosynthesis

- L-asparagine + H2O -> ammonium + L-aspartate in the system. L-asparaginase (EC 3.5.1.38, 3.5.1.1), encoded by lp_2738.
Subsystem: L-asparagine degradation I

- ATP + thiamine -> AMP + H+ + thiamine diphosphate in the system. thiamine pyrophosphokinase (EC 2.7.6.2), encoded by lp_1622.
- 4-amino-2-methyl-5-(diphosphomethyl)pyrimidine + H+ + 4-methyl-5-(2-phosphooxyethyl)thiazole -> diphosphate + thiamine phosphate in the system. thiamine phosphate synthase;thiamine monophosphate pyrophosphorylase;TMP diphosphorylase;thiamine-phosphate diphosphorylase (EC 2.5.1.3), encoded by lp_0114 or lp_0115.
Subsystem: thiamine diphosphate biosynthesis IV (eukaryotes)

- ATP + thiamine -> AMP + H+ + thiamine diphosphate in the system. thiamine pyrophosphokinase (EC 2.7.6.2), encoded by lp_1622.
Subsystem: thiamine salvage III

- 1-octanal + NAD+ + H2O -> octanoate + NADH + 2 H+ in the system. octanal dehydrogenase;4-trimethylaminobutyraldehyde dehydrogenase (EC 1.2.1.3), encoded by lp_0047.
Subsystem: octane oxidation

- 6-methylsalicylate + H+ -> CO2 + 3-methylphenol in the system. 6-methylsalicylate decarboxylase (EC 4.1.1.52), encoded by lp_2961.
Subsystem: patulin biosynthesis

- IMP + NAD+ + H2O <-> NADH + H+ + XMP in the system. inosine-5'-monophosphate dehydrogenase;IMP dehydrogenase (EC 1.1.1.205), encoded by lp_3194.
Subsystem: inosine 5'-phosphate degradation

- demethylmenaquinol-7 + S-adenosyl-L-methionine -> S-adenosyl-L-homocysteine + menaquinol-7 + H+ in the system. S-adenosylmethionine:2-demethylmenaquinol-7 methyltransferase (EC 2.1.1.163), encoded by lp_3431.
Subsystem: menaquinol-7 biosynthesis

- alpha-D-glucopyranose 1-phosphate + H+ + dTTP <-> dTDP-alpha-D-glucose + diphosphate in the system. glucose-1-phosphate thymidylyltransferase;dTDP-glucose pyrophosphorylase (EC 2.7.7.24), encoded by lp_1186.
- dTDP-alpha-D-glucose -> dTDP-4-dehydro-6-deoxy-alpha-D-glucopyranose + H2O in the system. dTDP-glucose 4,6-dehydratase;dTDP-glucose-4,6-dehydratase;dTDP-D-glucose 4,6-dehydratase (EC 4.2.1.46), encoded by lp_1189.
Subsystem: dTDP-D-ravidosamine and dTDP-4-acetyl-D-ravidosamine biosynthesis

- alpha-D-glucopyranose 1-phosphate + H+ + dTTP <-> dTDP-alpha-D-glucose + diphosphate in the system. glucose-1-phosphate thymidylyltransferase;dTDP-glucose pyrophosphorylase (EC 2.7.7.24), encoded by lp_1186.
- dTDP-alpha-D-glucose -> dTDP-4-dehydro-6-deoxy-alpha-D-glucopyranose + H2O in the system. dTDP-glucose 4,6-dehydratase;dTDP-glucose-4,6-dehydratase;dTDP-D-glucose 4,6-dehydratase (EC 4.2.1.46), encoded by lp_1189.
Subsystem: dTDP-beta-L-digitoxose biosynthesis

- alpha-D-glucopyranose 1-phosphate + H+ + dTTP <-> dTDP-alpha-D-glucose + diphosphate in the system. glucose-1-phosphate thymidylyltransferase;dTDP-glucose pyrophosphorylase (EC 2.7.7.24), encoded by lp_1186.
- dTDP-alpha-D-glucose -> dTDP-4-dehydro-6-deoxy-alpha-D-glucopyranose + H2O in the system. dTDP-glucose 4,6-dehydratase;dTDP-glucose-4,6-dehydratase;dTDP-D-glucose 4,6-dehydratase (EC 4.2.1.46), encoded by lp_1189.
Subsystem: dTDP-D-forosamine biosynthesis

- alpha-D-glucopyranose 1-phosphate + H+ + dTTP <-> dTDP-alpha-D-glucose + diphosphate in the system. glucose-1-phosphate thymidylyltransferase;dTDP-glucose pyrophosphorylase (EC 2.7.7.24), encoded by lp_1186.
- dTDP-alpha-D-glucose -> dTDP-4-dehydro-6-deoxy-alpha-D-glucopyranose + H2O in the system. dTDP-glucose 4,6-dehydratase;dTDP-glucose-4,6-dehydratase;dTDP-D-glucose 4,6-dehydratase (EC 4.2.1.46), encoded by lp_1189.
Subsystem: dTDP-D-olivose, dTDP-D-oliose and dTDP-D-mycarose biosynthesis

- alpha-D-glucopyranose 1-phosphate + H+ + dTTP <-> dTDP-alpha-D-glucose + diphosphate in the system. glucose-1-phosphate thymidylyltransferase;dTDP-glucose pyrophosphorylase (EC 2.7.7.24), encoded by lp_1186.
- dTDP-alpha-D-glucose -> dTDP-4-dehydro-6-deoxy-alpha-D-glucopyranose + H2O in the system. dTDP-glucose 4,6-dehydratase;dTDP-glucose-4,6-dehydratase;dTDP-D-glucose 4,6-dehydratase (EC 4.2.1.46), encoded by lp_1189.
Subsystem: dTDP-L-olivose biosynthesis

- alpha-D-glucopyranose 1-phosphate + H+ + dTTP <-> dTDP-alpha-D-glucose + diphosphate in the system. glucose-1-phosphate thymidylyltransferase;dTDP-glucose pyrophosphorylase (EC 2.7.7.24), encoded by lp_1186.
- dTDP-alpha-D-glucose -> dTDP-4-dehydro-6-deoxy-alpha-D-glucopyranose + H2O in the system. dTDP-glucose 4,6-dehydratase;dTDP-glucose-4,6-dehydratase;dTDP-D-glucose 4,6-dehydratase (EC 4.2.1.46), encoded by lp_1189.
Subsystem: dTDP-L-megosamine biosynthesis

- alpha-D-glucopyranose 1-phosphate + H+ + dTTP <-> dTDP-alpha-D-glucose + diphosphate in the system. glucose-1-phosphate thymidylyltransferase;dTDP-glucose pyrophosphorylase (EC 2.7.7.24), encoded by lp_1186.
- dTDP-alpha-D-glucose -> dTDP-4-dehydro-6-deoxy-alpha-D-glucopyranose + H2O in the system. dTDP-glucose 4,6-dehydratase;dTDP-glucose-4,6-dehydratase;dTDP-D-glucose 4,6-dehydratase (EC 4.2.1.46), encoded by lp_1189.
Subsystem: dTDP-beta-L-4-epi-vancosamine biosynthesis

- alpha-D-glucopyranose 1-phosphate + H+ + dTTP <-> dTDP-alpha-D-glucose + diphosphate in the system. glucose-1-phosphate thymidylyltransferase;dTDP-glucose pyrophosphorylase (EC 2.7.7.24), encoded by lp_1186.
- dTDP-alpha-D-glucose -> dTDP-4-dehydro-6-deoxy-alpha-D-glucopyranose + H2O in the system. dTDP-glucose 4,6-dehydratase;dTDP-glucose-4,6-dehydratase;dTDP-D-glucose 4,6-dehydratase (EC 4.2.1.46), encoded by lp_1189.
Subsystem: dTDP-N-acetylthomosamine biosynthesis

- alpha-D-glucopyranose 1-phosphate + H+ + dTTP <-> dTDP-alpha-D-glucose + diphosphate in the system. glucose-1-phosphate thymidylyltransferase;dTDP-glucose pyrophosphorylase (EC 2.7.7.24), encoded by lp_1186.
- dTDP-alpha-D-glucose -> dTDP-4-dehydro-6-deoxy-alpha-D-glucopyranose + H2O in the system. dTDP-glucose 4,6-dehydratase;dTDP-glucose-4,6-dehydratase;dTDP-D-glucose 4,6-dehydratase (EC 4.2.1.46), encoded by lp_1189.
Subsystem: dTDP-D-desosamine biosynthesis

- alpha-D-glucopyranose 1-phosphate + H+ + dTTP <-> dTDP-alpha-D-glucose + diphosphate in the system. glucose-1-phosphate thymidylyltransferase;dTDP-glucose pyrophosphorylase (EC 2.7.7.24), encoded by lp_1186.
- dTDP-alpha-D-glucose -> dTDP-4-dehydro-6-deoxy-alpha-D-glucopyranose + H2O in the system. dTDP-glucose 4,6-dehydratase;dTDP-glucose-4,6-dehydratase;dTDP-D-glucose 4,6-dehydratase (EC 4.2.1.46), encoded by lp_1189.
Subsystem: dTDP-L-mycarose biosynthesis

- alpha-D-glucopyranose 1-phosphate + H+ + dTTP <-> dTDP-alpha-D-glucose + diphosphate in the system. glucose-1-phosphate thymidylyltransferase;dTDP-glucose pyrophosphorylase (EC 2.7.7.24), encoded by lp_1186.
- dTDP-alpha-D-glucose -> dTDP-4-dehydro-6-deoxy-alpha-D-glucopyranose + H2O in the system. dTDP-glucose 4,6-dehydratase;dTDP-glucose-4,6-dehydratase;dTDP-D-glucose 4,6-dehydratase (EC 4.2.1.46), encoded by lp_1189.
Subsystem: dTDP-6-deoxy-alpha-D-allose biosynthesis

- alpha-D-glucopyranose 1-phosphate + H+ + dTTP <-> dTDP-alpha-D-glucose + diphosphate in the system. glucose-1-phosphate thymidylyltransferase;dTDP-glucose pyrophosphorylase (EC 2.7.7.24), encoded by lp_1186.
- dTDP-alpha-D-glucose -> dTDP-4-dehydro-6-deoxy-alpha-D-glucopyranose + H2O in the system. dTDP-glucose 4,6-dehydratase;dTDP-glucose-4,6-dehydratase;dTDP-D-glucose 4,6-dehydratase (EC 4.2.1.46), encoded by lp_1189.
Subsystem: dTDP-N-acetylviosamine biosynthesis

- alpha-D-glucopyranose 1-phosphate + H+ + dTTP <-> dTDP-alpha-D-glucose + diphosphate in the system. glucose-1-phosphate thymidylyltransferase;dTDP-glucose pyrophosphorylase (EC 2.7.7.24), encoded by lp_1186.
- dTDP-alpha-D-glucose -> dTDP-4-dehydro-6-deoxy-alpha-D-glucopyranose + H2O in the system. dTDP-glucose 4,6-dehydratase;dTDP-glucose-4,6-dehydratase;dTDP-D-glucose 4,6-dehydratase (EC 4.2.1.46), encoded by lp_1189.
Subsystem: dTDP-D-beta-fucofuranose biosynthesis

- alpha-D-glucopyranose 1-phosphate + H+ + dTTP <-> dTDP-alpha-D-glucose + diphosphate in the system. glucose-1-phosphate thymidylyltransferase;dTDP-glucose pyrophosphorylase (EC 2.7.7.24), encoded by lp_1186.
- dTDP-alpha-D-glucose -> dTDP-4-dehydro-6-deoxy-alpha-D-glucopyranose + H2O in the system. dTDP-glucose 4,6-dehydratase;dTDP-glucose-4,6-dehydratase;dTDP-D-glucose 4,6-dehydratase (EC 4.2.1.46), encoded by lp_1189.
Subsystem: dTDP-L-rhamnose biosynthesis II

- alpha-D-glucopyranose 1-phosphate + H+ + dTTP <-> dTDP-alpha-D-glucose + diphosphate in the system. glucose-1-phosphate thymidylyltransferase;dTDP-glucose pyrophosphorylase (EC 2.7.7.24), encoded by lp_1186.
- dTDP-alpha-D-glucose -> dTDP-4-dehydro-6-deoxy-alpha-D-glucopyranose + H2O in the system. dTDP-glucose 4,6-dehydratase;dTDP-glucose-4,6-dehydratase;dTDP-D-glucose 4,6-dehydratase (EC 4.2.1.46), encoded by lp_1189.
Subsystem: dTDP-3-acetamido-alpha-D-fucose biosynthesis

- ATP + D-tagatofuranose 6-phosphate -> ADP + H+ + D-tagatofuranose 1,6-bisphosphate in the system. D-tagatose-6-phosphate kinase;6-phosphotagatose kinase (EC 2.7.1.144), encoded by lp_1898.
Subsystem: N-acetyl-D-galactosamine degradation

- ATP + D-tagatofuranose 6-phosphate -> ADP + H+ + D-tagatofuranose 1,6-bisphosphate in the system. D-tagatose-6-phosphate kinase;6-phosphotagatose kinase (EC 2.7.1.144), encoded by lp_1898.
Subsystem: D-galactosamine and N-acetyl-D-galactosamine degradation

- GTP + 3 H2O -> 2,5-diamino-6-(5-phospho-D-ribosylamino)pyrimidin-4(3H)-one + formate + diphosphate + 2 H+ in the system. GTP cyclohydrolase II (EC 3.5.4.25), encoded by lp_1437.
Subsystem: 6-hydroxymethyl-dihydropterin diphosphate biosynthesis III (Chlamydia)

- 3-methylbenzyl alcohol + NAD+ -> 3-methylbenzaldehyde + NADH + H+ in the system. 3-methylbenzyl alcohol dehydrogenase (EC 1.1.1.90), encoded by lp_3054.
Subsystem: m-xylene degradation to m-toluate

- 2-carboxymethyl-3-hydroxyphenylpropanoyl-CoA + NAD+ -> benzoylsuccinyl-CoA + NADH + H+ in the system. 3-hydroxyacyl-CoA dehydrogenase (EC 1.1.1.35), encoded by lp_0060.
Subsystem: toluene degradation to benzoyl-CoA (anaerobic)

- myo-inositol + NAD+ <-> scyllo-inosose + NADH + H+ in the system. myo-inositol 2-dehydrogenase (EC 1.1.1.18), encoded by lp_3605 or lp_3606 or lp_3608 or lp_3612. PMID 20133360.
- scyllo-inosose -> 3D-(3,5/4)-trihydroxycyclohexane-1,2-dione + H2O in the system. scyllo-inosose dehydratase;myo-inosose-2 dehydratase (EC 4.2.1.44), encoded by lp_3607. PMID 20133360.
Subsystem: myo-inositol degradation I

- 3-deoxy-D-arabino-heptulosonate 7-phosphate -> 3-dehydroquinate + phosphate in the system. 3-dehydroquinate synthase (EC 4.2.3.4), encoded by lp_1086.
Subsystem: 3-dehydroquinate biosynthesis I

- Malonyl-acyl-carrierprotein- + H+ + a cis,cis-delta15,33-C52:2-[acp] -> Acyl carrier protein + CO2 + a cis,cis-delta17,35-3-oxo-C54:2-[acp] in the system. beta ketoacyl-acyl carrier protein synthase II;cis,cis-delta15,33-C52:2-[acyl-carrier protein]:malonyl-[acyl-carrier protein] malonyltransferase, encoded by lp_1145.
Subsystem: mycolate biosynthesis

- acetyl-CoA + L-serine -> O-acetyl-L-serine + CoA in the system. serine acetyltransferase;serine O-acetyltransferase (EC 2.3.1.30), encoded by lp_0254.
Subsystem: D-cycloserine biosynthesis

- acetyl-CoA + L-serine -> O-acetyl-L-serine + CoA in the system. serine acetyltransferase;serine O-acetyltransferase (EC 2.3.1.30), encoded by lp_0254.
Subsystem: seleno-amino acid biosynthesis

- acetyl-CoA + L-serine -> O-acetyl-L-serine + CoA in the system. serine acetyltransferase;serine O-acetyltransferase (EC 2.3.1.30), encoded by lp_0254.
Subsystem: L-cysteine biosynthesis I

- (S)-malate + H+ -> CO2 + (S)-lactate in the system. (S)-malate decarboxylase (EC 4.1.1.101), encoded by lp_1118.
Subsystem: L-malate degradation I

- L-glutamate + H+ -> 4-aminobutanoate + CO2 in the system. glutamate decarboxylase;glutamate decarboxylase B;glutamate decarboxylase A (EC 4.1.1.15), encoded by lp_3420.
Subsystem: L-glutamate degradation IX (via 4-aminobutanoate)

- ATP + dADP -> ADP + dATP in the system. dADP kinase (EC 2.7.4.6), encoded by lp_0242.
Subsystem: adenosine deoxyribonucleotides de novo biosynthesis

- gamma-glutamyl-isopropylamide + NADH-P-OR-NOP + oxygen + H+ -> gamma-glutamyl-L-alaninol + NAD(P)+ + H2O in the system. gamma-glutamyl-isopropylamide hydroxylase, encoded by lp_2585.
Subsystem: isopropylamine degradation

- 2,5-didehydro-D-gluconate + NADPH + H+ -> 2-keto-L-gulonate + NADP+ in the system. 2,5-diketo-D-gluconate reductase;2,5-didehydrogluconate reductase (2-keto-L-gulonate forming) (EC 1.1.1.346), encoded by lp_0221 or lp_2802 or lp_2803 or lp_3403. PMID 3597405, 10427017, 9618487.
Subsystem: ketogluconate metabolism

- 2,5-didehydro-D-gluconate + NADPH + H+ -> 2-keto-L-gulonate + NADP+ in the system. 2,5-diketo-D-gluconate reductase;2,5-didehydrogluconate reductase (2-keto-L-gulonate forming) (EC 1.1.1.346), encoded by lp_0221 or lp_2802 or lp_2803 or lp_3403. PMID 3597405, 10427017, 9618487.
Subsystem: L-ascorbate biosynthesis VI (engineered pathway)

- (S)-malate <-> fumarate + H2O in the system. fumarase;fumarase B;fumarate hydratase;fumarase C;;fumarase A (EC 4.2.1.2), encoded by lp_1112.
Subsystem: methylaspartate cycle

- (S)-malate <-> fumarate + H2O in the system. fumarase;fumarase B;fumarate hydratase;fumarase C;;fumarase A (EC 4.2.1.2), encoded by lp_1112.
Subsystem: superpathway of glyoxylate cycle and fatty acid degradation

- (S)-malate <-> fumarate + H2O in the system. fumarase;fumarase B;fumarate hydratase;fumarase C;;fumarase A (EC 4.2.1.2), encoded by lp_1112.
Subsystem: TCA cycle II (plants and fungi)

- (S)-malate <-> fumarate + H2O in the system. fumarase;fumarase B;fumarate hydratase;fumarase C;;fumarase A (EC 4.2.1.2), encoded by lp_1112.
Subsystem: TCA cycle I (prokaryotic)

- (S)-malate <-> fumarate + H2O in the system. fumarase;fumarase B;fumarate hydratase;fumarase C;;fumarase A (EC 4.2.1.2), encoded by lp_1112.
Subsystem: TCA cycle III (animals)

- (S)-malate <-> fumarate + H2O in the system. fumarase;fumarase B;fumarate hydratase;fumarase C;;fumarase A (EC 4.2.1.2), encoded by lp_1112.
Subsystem: anaerobic energy metabolism (invertebrates, mitochondrial)

- (S)-malate <-> fumarate + H2O in the system. fumarase;fumarase B;fumarate hydratase;fumarase C;;fumarase A (EC 4.2.1.2), encoded by lp_1112.
Subsystem: TCA cycle VII (acetate-producers)

- (S)-malate <-> fumarate + H2O in the system. fumarase;fumarase B;fumarate hydratase;fumarase C;;fumarase A (EC 4.2.1.2), encoded by lp_1112.
Subsystem: TCA cycle V (2-oxoglutarate:ferredoxin oxidoreductase)

- (S)-malate <-> fumarate + H2O in the system. fumarase;fumarase B;fumarate hydratase;fumarase C;;fumarase A (EC 4.2.1.2), encoded by lp_1112.
- NADP+ + succinate semialdehyde + H2O -> NADPH + 2 H+ + succinate in the system. succinate semialdehyde dehydrogenase;succinate-semialdehyde dehydrogenase (NADP+);NADP+-dependent succinate-semialdehyde dehydrogenase (EC 1.2.1.79), encoded by lp_3092.
Subsystem: TCA cycle IV (2-oxoglutarate decarboxylase)

- (S)-malate <-> fumarate + H2O in the system. fumarase;fumarase B;fumarate hydratase;fumarase C;;fumarase A (EC 4.2.1.2), encoded by lp_1112.
Subsystem: reductive TCA cycle II

- (S)-malate <-> fumarate + H2O in the system. fumarase;fumarase B;fumarate hydratase;fumarase C;;fumarase A (EC 4.2.1.2), encoded by lp_1112.
Subsystem: TCA cycle VIII (helicobacter)

- (S)-malate <-> fumarate + H2O in the system. fumarase;fumarase B;fumarate hydratase;fumarase C;;fumarase A (EC 4.2.1.2), encoded by lp_1112.
Subsystem: pyruvate fermentation to propanoate I

- L-cysteine -> 2-aminoprop-2-enoate + hydrogen sulfide + H+ in the system. L-cysteine desulfhydrase, encoded by lp_3517.
Subsystem: L-cysteine degradation II

- CDP-DAG + sn-glycerol 3-phosphate -> CMP + 1-(3-sn-phosphatidyl)-sn-glycerol 3-phosphate + H+ in the system. phosphatidylglycerophosphate synthase;phosphatidylglycerolphosphate synthase;CDP-diacylglycerol--glycerol-3-phosphate 3-phosphatidyltransferase;CDP-diacylglycerol glycerol-3-phosphate 3-phosphatidyltransferase (EC 2.7.8.5), encoded by lp_2303.
Subsystem: cardiolipin biosynthesis II

- CDP-DAG + sn-glycerol 3-phosphate -> CMP + 1-(3-sn-phosphatidyl)-sn-glycerol 3-phosphate + H+ in the system. phosphatidylglycerophosphate synthase;phosphatidylglycerolphosphate synthase;CDP-diacylglycerol--glycerol-3-phosphate 3-phosphatidyltransferase;CDP-diacylglycerol glycerol-3-phosphate 3-phosphatidyltransferase (EC 2.7.8.5), encoded by lp_2303.
Subsystem: cardiolipin biosynthesis III

- CDP-DAG + sn-glycerol 3-phosphate -> CMP + 1-(3-sn-phosphatidyl)-sn-glycerol 3-phosphate + H+ in the system. phosphatidylglycerophosphate synthase;phosphatidylglycerolphosphate synthase;CDP-diacylglycerol--glycerol-3-phosphate 3-phosphatidyltransferase;CDP-diacylglycerol glycerol-3-phosphate 3-phosphatidyltransferase (EC 2.7.8.5), encoded by lp_2303.
Subsystem: phosphatidylglycerol biosynthesis I (plastidic)

- CDP-DAG + sn-glycerol 3-phosphate -> CMP + 1-(3-sn-phosphatidyl)-sn-glycerol 3-phosphate + H+ in the system. phosphatidylglycerophosphate synthase;phosphatidylglycerolphosphate synthase;CDP-diacylglycerol--glycerol-3-phosphate 3-phosphatidyltransferase;CDP-diacylglycerol glycerol-3-phosphate 3-phosphatidyltransferase (EC 2.7.8.5), encoded by lp_2303.
Subsystem: phosphatidylglycerol biosynthesis II (non-plastidic)

- ATP + 3'-dephospho-CoA + H+ -> 2'-(5''-triphospho-alpha-D-ribosyl)-3'-dephospho-CoA + adenine in the system. 2-(5''-triphosphoribosyl)-3'-dephosphocoenzyme-A synthase;triphosphoribosyl-dephospho-CoA synthase (EC 2.4.2.52), encoded by lp_1093.
Subsystem: malonate decarboxylase activation

- 2-dehydro-3-deoxy-D-gluconate 6-phosphate -> D-glyceraldehyde 3-phosphate + pyruvate in the system. 2-dehydro-3-deoxy-phosphogluconate aldolase;2-dehydro-3-deoxy-D-gluconate-6-phosphate D-glyceraldehyde-3-phosphate-lyase (pyruvate-forming);2-dehydro-3-deoxy-D-gluconate-6-phosphate aldolase;2-keto-3-deoxygluconate 6-phosphate aldolase (EC 4.1.2.55, 4.1.2.14), encoded by lp_0252.
Subsystem: Entner-Doudoroff pathway I

- (S)-lactate + NAD+ <-> NADH + H+ + pyruvate in the system. L-lactate dehydrogenase (EC 1.1.1.27), encoded by lp_0350 or lp_0537 or lp_1101 or lp_1245 or lp_2349.
Subsystem: pyruvate fermentation to lactate

- propan-2-ol + NAD+ <-> acetone + NADH + H+ in the system. propan-2-ol dehydrogenase;isopropanol dehydrogenase, encoded by lp_2873.
Subsystem: propane degradation II

- propan-2-ol + NAD+ <-> acetone + NADH + H+ in the system. propan-2-ol dehydrogenase;isopropanol dehydrogenase, encoded by lp_2873.
Subsystem: propane degradation I

- dimethylallyl diphosphate + 16S -rRNA adenine -> 2-methylthio-N-dimethylallyladenosine37 in tRNA + diphosphate in the system. tRNA dimethylallyltransferase;tRNA(i6A37) synthase (EC 2.5.1.75), encoded by lp_1579.
Subsystem: cis-zeatin biosynthesis

- demethylphylloquinone + NADPH + H+ -> demethylphylloquinol + NADP+ in the system. demethylphylloquinone dehydrogenase (EC 1.6.5.12), encoded by lp_0313. PMID 26023160.
Subsystem: phylloquinol biosynthesis

- 2-dehydro-3-deoxy-L-rhamnonate + NAD+ -> 2,4-didehydro-3-deoxy-L-rhamnonate + NADH + H+ in the system. 2-keto-3-deoxy-L-rhamnonate 4-dehydrogenase (EC 1.1.1.401), encoded by lp_0931.
Subsystem: L-rhamnose degradation III

- ATP + beta-D-fructofuranose 1-phosphate -> ADP + fructose 1,6-bisphosphate + H+ in the system. 1-phosphofructokinase (EC 2.7.1.56), encoded by lp_2096.
Subsystem: fructose degradation

- NADP+ + succinate semialdehyde + H2O -> NADPH + 2 H+ + succinate in the system. succinate semialdehyde dehydrogenase;succinate-semialdehyde dehydrogenase (NADP+);NADP+-dependent succinate-semialdehyde dehydrogenase (EC 1.2.1.79), encoded by lp_3092.
Subsystem: 4-hydroxyphenylacetate degradation

- NADP+ + succinate semialdehyde + H2O -> NADPH + 2 H+ + succinate in the system. succinate semialdehyde dehydrogenase;succinate-semialdehyde dehydrogenase (NADP+);NADP+-dependent succinate-semialdehyde dehydrogenase (EC 1.2.1.79), encoded by lp_3092.
Subsystem: nicotine degradation II (pyrrolidine pathway)

- (2R)-3-sulfolactate + NAD+ <-> 3-sulfopyruvate + NADH + H+ in the system. (2R)-3-sulfolactate dehydrogenase;(R)-sulfolactate dehydrogenase (EC 1.1.1.337), encoded by lp_1082 or lp_3150. PMID 10850983, 11451450, 15758220.
Subsystem: (R)-cysteate degradation

- (2R)-3-sulfolactate + NAD+ <-> 3-sulfopyruvate + NADH + H+ in the system. (2R)-3-sulfolactate dehydrogenase;(R)-sulfolactate dehydrogenase (EC 1.1.1.337), encoded by lp_1082 or lp_3150. PMID 10850983, 11451450, 15758220.
Subsystem: coenzyme M biosynthesis I

- NADH + H+ + pyruvate -> (R)-lactate + NAD+ in the system. D-lactate dehydrogenase (EC 1.1.1.28), encoded by lp_0874 or lp_2057.
Subsystem: L-alanine degradation II (to D-lactate)

- NADH + H+ + pyruvate -> (R)-lactate + NAD+ in the system. D-lactate dehydrogenase (EC 1.1.1.28), encoded by lp_0874 or lp_2057.
Subsystem: vancomycin resistance I

- myo-inositol + NAD+ <-> scyllo-inosose + NADH + H+ in the system. myo-inositol 2-dehydrogenase (EC 1.1.1.18), encoded by lp_3605 or lp_3606 or lp_3608 or lp_3612. PMID 20133360.
Subsystem: myo-inositol degradation II

- S-adenosyl-L-methionine + Vaccenoyl-Lipid -> S-adenosyl-L-homocysteine + E-11-methyl-12-octadec-12-enoate-lipid + H+ in the system. cis-vaccenate 11-methyltransferase, encoded by lp_1696 or lp_3174. PMID 25092314.
Subsystem: 10,13-epoxy-11-methyl-octadecadienoate biosynthesis

- (5-formylfuran-3-yl)methyl phosphate + L-alanine -> [5-(aminomethyl)furan-3-yl]methyl phosphate + pyruvate in the system. 2-furaldehyde phosphate aminotransferase (EC 2.6.1.108), encoded by lp_1280 or lp_2684.
Subsystem: methanofuran biosynthesis

- methylglyoxal + NADPH + H+ -> acetol + NADP+ in the system. methylglyoxal reductase, encoded by lp_0136 or lp_0206 or lp_0221 or lp_2803 or lp_3489.
Subsystem: methylglyoxal degradation III

- 1D-myo-inositol 3-monophosphate + H2O -> myo-inositol + phosphate in the system. myo-inositol-3-phosphate monophosphatase;inositol monopohsphatase;inositol-1(or 4)-monophosphatase;myo-inositol 3-phosphate monophosphatase;inositol monophosphatase (EC 3.1.3.25), encoded by lp_2147.
Subsystem: myo-inositol biosynthesis

- 4-acetamidobutanal + NAD+ + H2O -> 4-acetamidobutanoate + NADH + 2 H+ in the system. 4-acetamidobutanal dehydrogenase (EC 1.2.1.3), encoded by lp_0047.
Subsystem: putrescine degradation III

- ATP + ribose-5-phosphate <-> AMP + H+ + 5-phospho-alpha-D-ribose 1-diphosphate in the system. ribose-phosphate pyrophosphokinase;ribose-phosphate diphosphokinase (EC 2.7.6.1), encoded by lp_0471 or lp_2166.
Subsystem: PRPP biosynthesis I

- 4-amino-2-methyl-5-(phosphooxymethyl)pyrimidine + ATP -> ADP + 4-amino-2-methyl-5-(diphosphomethyl)pyrimidine in the system. HMP-P kinase;hydroxymethylpyrimidine phosphate (HMP-P) kinase;4-amino-2-methyl-5-hydroxymethylpyrimidine phosphate kinase;4-amino-2-methyl-5-phosphomethylpyrimidine kinase (EC 2.7.4.7), encoded by lp_0114.
Subsystem: 4-amino-2-methyl-5-diphosphomethylpyrimidine biosynthesis

- ethanol + NAD+ <-> acetaldehyde + NADH + H+ in the system. alcohol dehydrogenase;ethanol dehydrogenase;NAD-dependent alcohol dehydrogenase;ethanol:NAD+ oxidoreductase (EC 1.1.1.1), encoded by lp_3662.
Subsystem: acetaldehyde biosynthesis I

- ethanol + NAD+ <-> acetaldehyde + NADH + H+ in the system. alcohol dehydrogenase;ethanol dehydrogenase;NAD-dependent alcohol dehydrogenase;ethanol:NAD+ oxidoreductase (EC 1.1.1.1), encoded by lp_3662.
Subsystem: chitin degradation to ethanol

- ethanol + NAD+ <-> acetaldehyde + NADH + H+ in the system. alcohol dehydrogenase;ethanol dehydrogenase;NAD-dependent alcohol dehydrogenase;ethanol:NAD+ oxidoreductase (EC 1.1.1.1), encoded by lp_3662.
Subsystem: pyruvate fermentation to ethanol II

- cyclohexanol + NAD+ -> cyclohexanone + NADH + H+ in the system. cyclohexanol dehydrogenase (EC 1.1.1.245), encoded by lp_3033.
Subsystem: cyclohexanol degradation

- NADPH + H+ + (E)-2-hexenal -> NADP+ + (E)-2-hexenol in the system. trans-2-hexenal reductase;trans-2-hexenal reducatase;trans-hexenal reductase, encoded by lp_0136. PMID 21169366.
Subsystem: traumatin and (Z)-3-hexen-1-yl acetate biosynthesis

- NADPH + glutathione disulfide + H+ -> 2 glutathione + NADP+ in the system. glutathione reductase (EC 1.8.1.7), encoded by lp_0369 or lp_1253.
Subsystem: glutathione-glutaredoxin redox reactions

- NADPH + glutathione disulfide + H+ -> 2 glutathione + NADP+ in the system. glutathione reductase (EC 1.8.1.7), encoded by lp_0369 or lp_1253.
Subsystem: glutathione-peroxide redox reactions

- anthranilate + NADH-P-OR-NOP + oxygen + 3 H+ -> ammonium + CO2 + catechol + NAD(P)+ in the system. anthranilate dioxygenase (EC 1.14.12.1), encoded by lp_3572.
Subsystem: indole-3-acetate degradation

- anthranilate + NADH-P-OR-NOP + oxygen + 3 H+ -> ammonium + CO2 + catechol + NAD(P)+ in the system. anthranilate dioxygenase (EC 1.14.12.1), encoded by lp_3572.
Subsystem: anthranilate degradation I (aerobic)

- anthranilate + NADH-P-OR-NOP + oxygen + 3 H+ -> ammonium + CO2 + catechol + NAD(P)+ in the system. anthranilate dioxygenase (EC 1.14.12.1), encoded by lp_3572.
Subsystem: 2-nitrobenzoate degradation II

- 3-chlorobenzyl alcohol + NAD+ -> 3-chlorobenzaldehyde + NADH + H+ in the system. 3-chlorobenzyl alcohol dehydrogenase (EC 1.1.1.90), encoded by lp_3054. PMID 1526468.
Subsystem: 3-chlorotoluene degradation II

- Neu5Ac <-> N-Acetyl-D-mannosamine + pyruvate in the system. N-acetylneuraminate lyase (EC 4.1.3.3), encoded by lp_3568.
Subsystem: N-acetylneuraminate and N-acetylmannosamine degradation II